Fatty acid oxidation in Streptococcus agalactiae GB00561
Subsystem of AGORA2 Streptococcus agalactiae GB00561, a genome-scale metabolic model of Streptococcus agalactiae GB00561, version 2.01. It holds 11 reactions and 11 genes.

reaction | equation | compartment | EC | gene rule | PMID
acetyl-CoA C-acyltransferase (butanoyl-CoA) (r) | Acetyl-CoA + Butanoyl-CoA <-> 3-Oxohexanoyl-CoA + CoA | cytosol | 2.3.1.16 | SAG0330_RS116300 or (SAG0330_RS116300 or WP_000796107.1) | -
acetyl-CoA C-acyltransferase (hexanoyl-CoA) (r) | Acetyl-CoA + Hexanoyl-CoA (n-C6:0CoA) <-> 3-Oxooctanoyl-CoA + CoA | cytosol | 2.3.1.16 | SAG0330_RS116300 | -
acetyl-CoA C-acyltransferase (octanoyl-CoA) (r) | Acetyl-CoA + Octanoyl-CoA (n-C8:0CoA) <-> 3-Oxodecanoyl-CoA + CoA | cytosol | 2.3.1.16 | SAG0330_RS116300 | -
acetyl-CoA C-acyltransferase (decanoyl-CoA) (r) | Acetyl-CoA + Decanoyl-CoA (n-C10:0CoA) <-> 3-Oxododecanoyl-CoA + CoA | cytosol | 2.3.1.16 | SAG0330_RS116300 | -
acetyl-CoA C-acyltransferase (dodecanoyl-CoA) (r) | Acetyl-CoA + Dodecanoyl-CoA (n-C12:0CoA) <-> 3-Oxotetradecanoyl-CoA + CoA | cytosol | 2.3.1.16 | SAG0330_RS116300 | -
acetyl-CoA C-acyltransferase (tetradecanoyl-CoA) (r) | Acetyl-CoA + Tetradecanoyl-CoA (n-C14:0CoA) <-> 3-oxopalmitoyl-CoA(4-) + CoA | cytosol | 2.3.1.16 | SAG0330_RS116300 | -
Acetyl Coenzyme A Acp Transacylase | acyl carrier protein + Acetyl-CoA <-> Acetyl-ACP + CoA | cytosol | 2.3.1.38 | (SAG0330_RS113420 or SAG0330_RS117140) and SAG0330_RS113395 | -
(3S)-3-Hydroxyacyl-CoA:NAD+ oxidoreductase | (S)-3-Hydroxyacyl-CoA + NAD+ <-> 3-Oxoacyl-CoA + H+ + NADH | cytosol | - | SAG0330_RS114420 | -
(S)-3-Hydroxybutanoyl-CoA:NADP+ oxidoreductase | 3-Hydroxybutanoyl-CoA + NADP+ <-> Acetoacetyl-CoA + 2 H+ + NADPH | cytosol | - | SAG0330_RS114420 or WP_000153115.1 | -
Malonyl Coenzyme A-Acp Transacylase | acyl carrier protein + Malonyl-CoA <-> CoA + Malonyl-[acyl-carrier protein] | cytosol | 2.3.1.85 | WP_001045398.1 or SAG0330_RS113410 | -
Palmitoyl-CoA:retinol O-acyltransferase | O2 + Palmitoyl-CoA (n-C16:0CoA) + All-trans-Retinol -> Retinyl Palmitate + CoA + H2O | cytosol | - | SAG0330_RS118095 or WP_032457461.1 | -

Genes: SAG0330_RS116300, WP_000796107.1, SAG0330_RS113420, SAG0330_RS117140, SAG0330_RS113395, SAG0330_RS114420, WP_000153115.1, WP_001045398.1, SAG0330_RS113410, SAG0330_RS118095, WP_032457461.1